Metabolic pathways - Spinacia oleracea (spinach) (part 12 of 13)
KEGG pathway soe01100
Organism: Spinacia oleracea (spinach) (Eukaryotes > Plants > Eudicots > Goosefoot family)
Genes are placed on KEGG's reference pathway by orthology. The organism may not use every step.
Only part of this genome's gene assignments is listed here.

[Further reactions]
* Pectate <=> D-Galacturonate. Pectate + H2O <=> D-Galacturonate + Pectate (R01982, EC 3.2.1.15, 3.2.1.67). Catalysed by polygalacturonase: 110776565, 110778090, 110778790, 110778791, 110778794, 110783045, 110783258, 110784636, 110786285, 110786751, 110786754, 110788920, 110791933, 110793543, 110793544, 110793546, 110795855, 110802020; galacturan 1,4-alpha-galacturonidase: 110781607, 110781733, 110782219, 110784513, 110784763, 110784843, 110785541, 110786596, 110799624, 110799820, 110801578, 110801579, 110804571, 110804933, 110805872, 130472088.
* Pectate <=> 4-(4-Deoxy-alpha-D-gluc-4-enuronosyl)-D-galacturonate. Pectate <=> 4-(4-Deoxy-alpha-D-gluc-4-enuronosyl)-D-galacturonate + Pectate (R02361, EC 4.2.2.2). Catalysed by pectate lyase: 110776521, 110778168, 110781954, 110784440, 110785137, 110786054, 110788774, 110788777, 110790510, 110791183, 110793638, 110794560, 110798602, 110800068.
* Phosphatidylethanolamine <=> Phosphatidate. Phosphatidylethanolamine + H2O <=> Ethanolamine + Phosphatidate (R02051, EC 3.1.4.4). Catalysed by phospholipase D1/2: 110784295, 110784347, 110785865, 110788384, 110792193, 110793209, 110794508, 110795766, 110799212, 110799260, 110799975; phospholipase D3/4: 110780386.
* Phosphatidylethanolamine <=> Phosphatidylserine. Phosphatidylethanolamine + L-Serine <=> Phosphatidylserine + Ethanolamine (R07376, EC 2.7.8.29). Catalysed by phosphatidylserine synthase 2: 110784857.
* CDP-diacylglycerol <=> Phosphatidylglycerophosphate. CDP-diacylglycerol + sn-Glycerol 3-phosphate <=> CMP + Phosphatidylglycerophosphate (R01801, EC 2.7.8.5). Catalysed by CDP-diacylglycerol---glycerol-3-phosphate 3-phosphatidyltransferase: 110792755.
* Phosphatidylglycerophosphate <=> Phosphatidylglycerol. Phosphatidylglycerophosphate + H2O <=> Phosphatidylglycerol + Orthophosphate (R02029, EC 3.1.3.27). Catalysed by phosphatidylglycerophosphatase: 110794798.
* CDP-diacylglycerol + Phosphatidylglycerol <=> Cardiolipin. Phosphatidylglycerol + CDP-diacylglycerol <=> Cardiolipin + CMP (R02030, EC 2.7.8.41). Catalysed by cardiolipin synthase (CMP-forming): 110790741.
* D-Glucose 6-phosphate <=> D-Glucose. ATP + D-Glucose <=> ADP + D-Glucose 6-phosphate (R00299, EC 2.7.1.1). Catalysed by hexokinase: 110775512, 110783284, 110796875, 110796876, 110796877, 110800744.
* D-Glucose 6-phosphate <=> D-Fructose 6-phosphate (R00771, EC 5.3.1.9). Catalysed by glucose-6-phosphate isomerase: 110800798, 110801368.
* D-Glucose 6-phosphate <=> 1D-myo-Inositol 3-phosphate (R07324, EC 5.5.1.4). Catalysed by myo-inositol-1-phosphate synthase: 110800758.
* Lactosylceramide <=> Glucosylceramide. Lactosylceramide + H2O <=> Glucosylceramide + D-Galactose (R03355, EC 3.2.1.23). Catalysed by beta-galactosidase: 110798721; beta-galactosidase: 110785844.
* Lactosylceramide sulfate <=> Gangliotriaosylceramide-II3 sulfate. Gangliotriaosylceramide-II3 sulfate + H2O <=> Lactosylceramide sulfate + N-Acetyl-D-galactosamine (R12963, EC 3.2.1.52). Catalysed by hexosaminidase: 110783385, 110798825, 110802174.
* Glutathione <=> Cys-Gly. Glutathione + H2O <=> Cys-Gly + L-Glutamate (R00494, EC 3.4.19.13). Catalysed by gamma-glutamyltranspeptidase / glutathione hydrolase / leukotriene-C4 hydrolase: 110779252.
* Cys-Gly <=> Glycine + L-Cysteine. Cys-Gly + H2O <=> L-Cysteine + Glycine (R00899, EC 3.4.11.1, 3.4.11.2). Catalysed by leucyl aminopeptidase: 110784672, 110787124; aminopeptidase N: 110784969, 110800616, 130467793.
* Glutathione <=> (5-L-Glutamyl)-L-amino acid. Glutathione + L-Amino acid <=> Cys-Gly + (5-L-Glutamyl)-L-amino acid (R01262, EC 2.3.2.2). Catalysed by gamma-glutamyltranspeptidase / glutathione hydrolase / leukotriene-C4 hydrolase: 110779252.
* (5-L-Glutamyl)-L-amino acid <=> 5-Oxoproline. (5-L-Glutamyl)-L-amino acid <=> 5-Oxoproline + L-Amino acid (R03749, EC 4.3.2.9). Catalysed by gamma-glutamylcyclotransferase, plant: 110783915, 110797987.
* Glutathione <=> R-S-Glutathione. RX + Glutathione <=> Halide + R-S-Glutathione (R03522, EC 2.5.1.18). Catalysed by glutathione S-transferase: 110778056, 110778516, 110778518, 110778522, 110779260, 110779934, 110780924, 110786282, 110787078, 110787551, 110792758, 110793605, 110795427, 110795428, 110795429, 110795460, 110795462, 110795497, 110798671, 110799319, 110799330, 110799340, 110799348, 110799355, 110800351, 110803991, 110805611, 110805617, 110805638, 110805792, 110806183, 130463909; glutathione dehydrogenase/transferase: 110774995, 110799104.
* R-S-Glutathione <=> R-S-Cysteinylglycine. R-S-Glutathione + H2O <=> R-S-Cysteinylglycine + L-Glutamate (R03916, EC 2.3.2.2). Catalysed by gamma-glutamyltranspeptidase / glutathione hydrolase / leukotriene-C4 hydrolase: 110779252.
* R-S-Cysteinylglycine <=> S-Substituted L-cysteine. R-S-Cysteinylglycine + H2O <=> S-Substituted L-cysteine + Glycine (R04951, EC 3.4.11.1, 3.4.11.2). Catalysed by leucyl aminopeptidase: 110784672, 110787124; aminopeptidase N: 110784969, 110800616, 130467793.
* Glutathione disulfide <=> Glutathione. 2 Glutathione + NADP+ <=> Glutathione disulfide + NADPH + H+ (R00115, EC 1.8.1.7). Catalysed by glutathione reductase (NADPH): 110783828, 110804376.
* Glutathione disulfide <=> Glutathione. Hydrogen peroxide + 2 Glutathione <=> Glutathione disulfide + 2 H2O (R00274, EC 1.11.1.9). Catalysed by glutathione peroxidase: 110777225, 110778554, 110778590, 110805842.
* Glutathione disulfide <=> Glutathione. 2 Glutathione + ROOH <=> Glutathione disulfide + H2O + ROH (R12578, EC 1.11.1.27). Catalysed by peroxiredoxin 6: 110779424.
* Paragloboside <=> IV4Gala-nLc4-Cer. UDP-D-galactose + Paragloboside <=> UDP + IV4Gala-nLc4-Cer (R11375, EC 2.4.1.228). Catalysed by lactosylceramide 4-alpha-galactosyltransferase: 110786576, 110788017.
* Dolichyl diphosphate <=> Dolichyl phosphate. Dolichyl diphosphate + H2O <=> Dolichyl phosphate + Orthophosphate (R01004, EC 3.6.1.43). Catalysed by dolichyldiphosphatase: 110798546.
* Peptide <=> L-Proline. Peptide + H2O <=> L-Proline + Peptide (R00135, EC 3.4.11.5). Catalysed by proline iminopeptidase: 110788016.
* Pyridoxal <=> Pyridoxal phosphate. Pyridoxal phosphate + H2O <=> Pyridoxal + Orthophosphate (R00173, EC 3.1.3.74). Catalysed by pyridoxal phosphate phosphatase PHOSPHO2: 110778547, 110794636, 110795529, 110795593, 110798066, 110798072.
* P1,P3-Bis(5'-adenosyl) triphosphate <=> ADP. P1,P3-Bis(5'-adenosyl) triphosphate + H2O <=> ADP + AMP (R00187, EC 3.6.1.29). Catalysed by bis(5'-adenosyl)-triphosphatase: 110785210.
* L-Asparagine <=> L-Aspartate. L-Asparagine + H2O <=> L-Aspartate + Ammonia (R00485, EC 3.5.1.1). Catalysed by L-asparaginase / beta-aspartyl-peptidase: 110794612, 110803297.
* Formamide <=> Ammonia. Formamide + H2O <=> Formate + Ammonia (R00524, EC 3.5.1.49). Catalysed by formamidase: 110778348.
* L-Asparagine <=> L-Aspartate. ATP + L-Aspartate + L-Glutamine + H2O <=> AMP + Diphosphate + L-Asparagine + L-Glutamate (R00578, EC 6.3.5.4). Catalysed by asparagine synthase (glutamine-hydrolysing): 110791054, 110794522.
* ITP <=> IDP. ITP + H2O <=> IDP + Orthophosphate (R00719, EC 3.6.1.5). Catalysed by apyrase: 110782987, 110798615; apyrase: 110783954.
* IDP <=> IMP. IDP + H2O <=> IMP + Orthophosphate (R00961, EC 3.6.1.5). Catalysed by apyrase: 110782987, 110798615; apyrase: 110783954.
* ITP <=> IMP. ITP + H2O <=> IMP + Diphosphate (R00720, EC 3.6.1.66). Catalysed by XTP/dITP diphosphohydrolase: 110778164.
* ITP <=> IDP. ATP + IDP <=> ADP + ITP (R00722, EC 2.7.4.6). Catalysed by nucleoside-diphosphate kinase: 110774835, 110803934.
* Ethanol <=> Acetaldehyde. Ethanol + NADP+ <=> Acetaldehyde + NADPH + H+ (R00746, EC 1.1.1.2). Catalysed by alcohol dehydrogenase (NADP+): 110785407, 110793140, 110794749, 110794792.
* Ethanol <=> Acetaldehyde. Ethanol + NAD+ <=> Acetaldehyde + NADH + H+ (R00754, EC 1.1.1.1). Catalysed by alcohol dehydrogenase: 110806039; S-(hydroxymethyl)glutathione dehydrogenase / alcohol dehydrogenase: 110787570, 110802526, 110802527, 110805106; alcohol dehydrogenase class-P: 110806039, 110782053, 110788771.
* 2-(alpha-Hydroxyethyl)thiamine diphosphate <=> Acetaldehyde. Acetaldehyde + Thiamin diphosphate <=> 2-(alpha-Hydroxyethyl)thiamine diphosphate (R00755, EC 4.1.1.1). Catalysed by pyruvate decarboxylase: 110791643, 110792348.
* Sucrose 6'-phosphate <=> UDP-glucose. UDP-glucose + D-Fructose 6-phosphate <=> UDP + Sucrose 6'-phosphate (R00766, EC 2.4.1.14). Catalysed by sucrose-phosphate synthase: 110777402, 110801165.
* D-Sorbitol <=> D-Fructose. D-Sorbitol + NAD+ <=> D-Fructose + NADH + H+ (R00875, EC 1.1.1.14). Catalysed by L-iditol 2-dehydrogenase: 110779980, 110782454, 110786027, 110796660.
* Dolichyl phosphate D-mannose <=> GDP-mannose + Dolichyl phosphate. GDP-mannose + Dolichyl phosphate <=> GDP + Dolichyl phosphate D-mannose (R01009, EC 2.4.1.83). Catalysed by dolichol-phosphate mannosyltransferase: 110782705; dolichol phosphate-mannose biosynthesis regulatory protein: 110790760; dolichol-phosphate mannosyltransferase subunit 3: 110803421.
* D-Ribose <=> D-Ribose 5-phosphate. ATP + D-Ribose <=> ADP + D-Ribose 5-phosphate (R01051, EC 2.7.1.15). Catalysed by ribokinase: 110782675.
* ADP-ribose <=> D-Ribose 5-phosphate. ADP-ribose + H2O <=> AMP + D-Ribose 5-phosphate (R01054, EC 3.6.1.13, 3.6.1.53). Catalysed by manganese-dependent ADP-ribose/CDP-alcohol diphosphatase: 110802382; ADP-ribose/FAD diphosphatase: 110806030.
* L-Asparagine <=> 3-Cyano-L-alanine. L-Asparagine <=> 3-Cyano-L-alanine + H2O (R01267, EC 3.5.5.4, 4.2.1.65). Catalysed by beta-cyano-L-alanine hydratase/nitrilase: 110798812.
* Nicotinamide-beta-riboside <=> Nicotinamide. Nicotinamide-beta-riboside + H2O <=> Nicotinamide + D-Ribose (R01273, EC 3.2.2.3). Catalysed by uridine nucleosidase: 110777882, 110785951.
* 2-Oxosuccinamate <=> Oxaloacetate. 2-Oxosuccinamate + H2O <=> Oxaloacetate + Ammonia (R00348, EC 3.5.1.3). Catalysed by omega-amidase: 110775743, 110795110, 110798477.
* Acyl-[acyl-carrier protein] <=> trans-2,3-Dehydroacyl-[acyl-carrier protein]. Acyl-[acyl-carrier protein] + NADP+ <=> trans-2,3-Dehydroacyl-[acyl-carrier protein] + NADPH + H+ (R01404, EC 1.3.1.10, 1.3.1.-). Catalysed by enoyl-[acyl-carrier protein] reductase I: 110802204; mitochondrial enoyl-[acyl-carrier protein] reductase / trans-2-enoyl-CoA reductase: 110798951.
* 1,4-beta-D-Xylan <=> D-Xylose. D-Xylose + 1,4-beta-D-Xylan <=> 1,4-beta-D-Xylan + H2O (R01433, EC 3.2.1.37). Catalysed by xylan 1,4-beta-xylosidase: 110777663, 110792779, 110792780.
* D-Xylose <=> D-Xylulose (R01432, EC 5.3.1.5). Catalysed by xylose isomerase: 110783082.
* alpha-D-Xylose 1-phosphate <=> UDP-D-xylose. UTP + alpha-D-Xylose 1-phosphate <=> Diphosphate + UDP-D-xylose (R01471, EC 2.7.7.64). Catalysed by UDP-sugar pyrophosphorylase: 110782013.
* Deoxycytidine <=> dCMP. dCMP + H2O <=> Deoxycytidine + Orthophosphate (R01664, EC 3.1.3.5, 3.1.3.89). Catalysed by 5'/3'-nucleotidase: 110796923, 110797735, 110801045; 5'-deoxynucleotidase: 110776417, 110786333.
* Butanoic acid <=> Butanoyl-CoA. ATP + Butanoic acid + CoA <=> AMP + Diphosphate + Butanoyl-CoA (R01176, EC 6.2.1.2). Catalysed by acetate/butyrate---CoA ligase: 110774740.
* Pyridoxal <=> Pyridoxine. Pyridoxine + NADP+ <=> Pyridoxal + NADPH + H+ (R01708, EC 1.1.1.65). Catalysed by pyridoxine 4-dehydrogenase: 110797214.
* Pyridoxal <=> Pyridoxamine. Pyridoxamine + H2O + Oxygen <=> Pyridoxal + Ammonia + Hydrogen peroxide (R01710, EC 1.4.3.5). Catalysed by pyridoxamine 5'-phosphate oxidase: 110786491.
* Pyridoxal <=> Pyridoxine. Pyridoxine + Oxygen <=> Pyridoxal + Hydrogen peroxide (R01711, EC 1.4.3.5). Catalysed by pyridoxamine 5'-phosphate oxidase: 110786491.
* (R)-S-Lactoylglutathione <=> (R)-Lactate. (R)-S-Lactoylglutathione + H2O <=> Glutathione + (R)-Lactate (R01736, EC 3.1.2.6). Catalysed by hydroxyacylglutathione hydrolase: 110791144, 110802271.
* ADP-ribose <=> alpha-D-Ribose 1-phosphate. ADP-ribose + H2O <=> alpha-D-Ribose 1-phosphate + AMP (R01885, EC 3.6.1.21). Catalysed by ADP-sugar diphosphatase: 110784367.
* D-Glucosamine <=> D-Glucosamine 6-phosphate. ATP + D-Glucosamine <=> ADP + D-Glucosamine 6-phosphate (R01961, EC 2.7.1.1). Catalysed by hexokinase: 110775512, 110783284, 110796875, 110796876, 110796877, 110800744.
* Imidazole-4-acetaldehyde <=> Imidazole-4-acetate. Imidazole-4-acetaldehyde + NAD+ + H2O <=> Imidazole-4-acetate + NADH + H+ (R04065, EC 1.2.1.3). Catalysed by aldehyde dehydrogenase (NAD+): 110782931, 110782932, 110789203, 110790139, 110791847, 110797405, 110801585, 110802654; aldehyde dehydrogenase family 7 member A1: 110804032.
* 5alpha-Pregnane-3,20-dione <=> Progesterone. 5alpha-Pregnane-3,20-dione + NADP+ <=> Progesterone + NADPH + H+ (R02208, EC 1.3.1.22). Catalysed by 3-oxo-5-alpha-steroid 4-dehydrogenase 3 / polyprenol reductase: 110792437.
* Arachidonate <=> Phosphatidylcholine. Phosphatidylcholine + H2O <=> 1-Acyl-sn-glycero-3-phosphocholine + Arachidonate (R01317, EC 3.1.1.4). Catalysed by secretory phospholipase A2: 110796803, 110796821; TAG lipase / steryl ester hydrolase / phospholipase A2 / LPA acyltransferase: 110804699.
* Nicotinamide-beta-riboside <=> Nicotinamide D-ribonucleotide. Nicotinamide D-ribonucleotide + H2O <=> Nicotinamide-beta-riboside + Orthophosphate (R02323, EC 3.1.3.5, 3.1.3.-). Catalysed by 5'/3'-nucleotidase: 110796923, 110797735, 110801045; pyrimidine and pyridine-specific 5'-nucleotidase: 110788331.
* Nicotinamide D-ribonucleotide <=> NAD+. NAD+ + H2O <=> AMP + Nicotinamide D-ribonucleotide (R00103, EC 3.6.1.22, 3.6.1.9). Catalysed by ectonucleotide pyrophosphatase/phosphodiesterase family member 1/3: 110793855; NAD+ diphosphatase: 110792179.
* Nicotinamide D-ribonucleotide <=> NAD+. ATP + Nicotinamide D-ribonucleotide <=> Diphosphate + NAD+ (R00137, EC 2.7.7.1, 2.7.7.18). Catalysed by nicotinamide mononucleotide adenylyltransferase: 110790129.
* Deoxycytidine <=> Deoxyuridine. Deoxycytidine + H2O <=> Deoxyuridine + Ammonia (R02485, EC 3.5.4.5). Catalysed by cytidine deaminase: 110793860.
* Deoxyuridine <=> dUMP. ATP + Deoxyuridine <=> ADP + dUMP (R02099, EC 2.7.1.21). Catalysed by thymidine kinase: 110803839.
* Deoxyuridine <=> dUMP. dUMP + H2O <=> Deoxyuridine + Orthophosphate (R02102, EC 3.1.3.5, 3.1.3.89). Catalysed by 5'/3'-nucleotidase: 110796923, 110797735, 110801045; 5'-deoxynucleotidase: 110776417, 110786333.
* Cinnamaldehyde <=> Cinnamoyl-CoA. Cinnamaldehyde + CoA + NADP+ <=> Cinnamoyl-CoA + NADPH + H+ (R02506, EC 1.2.1.44). Catalysed by cinnamoyl-CoA reductase: 110801263, 110805090.
* Cinnamoyl-CoA <=> trans-Cinnamate. ATP + trans-Cinnamate + CoA <=> AMP + Diphosphate + Cinnamoyl-CoA (R02255, EC 6.2.1.12). Catalysed by 4-coumarate--CoA ligase: 110785690, 110786106, 110789944, 110791236, 110792876, 110805019.
* (R)-S-Lactoylglutathione <=> Methylglyoxal. (R)-S-Lactoylglutathione <=> Glutathione + Methylglyoxal (R02530, EC 4.4.1.5). Catalysed by lactoylglutathione lyase: 110775336, 110778157, 110792875, 110792877, 110798732.
* Prostaglandin F2alpha <=> Prostaglandin E2. Prostaglandin F2alpha + NADP+ <=> Prostaglandin E2 + NADPH + H+ (R02581, EC 1.1.1.184, 1.1.1.189). Catalysed by carbonyl reductase 1: 110774690, 110785380, 110797137.
* Prostaglandin E2 <=> Prostaglandin H2. Prostaglandin H2 <=> Prostaglandin E2 (R02265, EC 5.3.99.3). Catalysed by microsomal prostaglandin-E synthase 2: 110786347.
* N-Trimethyl-2-aminoethylphosphonate <=> CMP-N-trimethyl-2-aminoethylphosphonate. CTP + N-Trimethyl-2-aminoethylphosphonate <=> Diphosphate + CMP-N-trimethyl-2-aminoethylphosphonate (R02590, EC 2.7.7.15). Catalysed by choline-phosphate cytidylyltransferase: 110783556.
* beta-D-Fructose 2,6-bisphosphate <=> beta-D-Fructose 6-phosphate. beta-D-Fructose 2,6-bisphosphate + H2O <=> beta-D-Fructose 6-phosphate + Orthophosphate (R02731, EC 3.1.3.46). Catalysed by 6-phosphofructo-2-kinase / fructose-2,6-biphosphatase 3: 110789345.
* beta-D-Fructose 6-phosphate <=> alpha-D-Glucose 6-phosphate. alpha-D-Glucose 6-phosphate <=> beta-D-Fructose 6-phosphate (R02740, EC 5.3.1.9). Catalysed by glucose-6-phosphate isomerase: 110800798, 110801368.
* 2-Deoxy-D-ribose 5-phosphate <=> Deoxyribose. 2-Deoxy-D-ribose 5-phosphate + ADP <=> Deoxyribose + ATP (R02750, EC 2.7.1.15). Catalysed by ribokinase: 110782675.
* 3-Oxoacyl-[acyl-carrier protein] <=> (3R)-3-Hydroxyacyl-[acyl-carrier protein]. (3R)-3-Hydroxyacyl-[acyl-carrier protein] + NADP+ <=> 3-Oxoacyl-[acyl-carrier protein] + NADPH + H+ (R02767, EC 1.1.1.100). Catalysed by 3-oxoacyl-[acyl-carrier protein] reductase: 110793953, 110795508, 110805028.
* (3R)-3-Hydroxyacyl-[acyl-carrier protein] <=> trans-2,3-Dehydroacyl-[acyl-carrier protein]. (3R)-3-Hydroxyacyl-[acyl-carrier protein] <=> trans-2,3-Dehydroacyl-[acyl-carrier protein] + H2O (R10208, EC 4.2.1.59). Catalysed by 3-hydroxyacyl-[acyl-carrier-protein] dehydratase: 110799193.
* UDPMurNAc(oyl-L-Ala-D-gamma-Glu-L-Lys-D-Ala-D-Ala) <=> MurAc(oyl-L-Ala-D-gamma-Glu-L-Lys-D-Ala-D-Ala)-diphospho-undecaprenol. UDPMurNAc(oyl-L-Ala-D-gamma-Glu-L-Lys-D-Ala-D-Ala) + di-trans,poly-cis-Undecaprenyl phosphate <=> UMP + MurAc(oyl-L-Ala-D-gamma-Glu-L-Lys-D-Ala-D-Ala)-diphospho-undecaprenol (R05629, EC 2.7.8.13). Catalysed by phospho-N-acetylmuramoyl-pentapeptide-transferase: 110778392.
* MurAc(oyl-L-Ala-D-gamma-Glu-L-Lys-D-Ala-D-Ala)-diphospho-undecaprenol <=> Undecaprenyl-diphospho-N-acetylmuramoyl-(N-acetylglucosamine)-L-alanyl-gamma-D-glutamyl-L-lysyl-D-alanyl-D-alanine. MurAc(oyl-L-Ala-D-gamma-Glu-L-Lys-D-Ala-D-Ala)-diphospho-undecaprenol + UDP-N-acetyl-alpha-D-glucosamine <=> Undecaprenyl-diphospho-N-acetylmuramoyl-(N-acetylglucosamine)-L-alanyl-gamma-D-glutamyl-L-lysyl-D-alanyl-D-alanine + UDP (R05662, EC 2.4.1.227). Catalysed by UDP-N-acetylglucosamine--N-acetylmuramyl-(pentapeptide) pyrophosphoryl-undecaprenol N-acetylglucosamine transferase: 110780420.
* XTP <=> Xanthosine 5'-phosphate. XTP + H2O <=> Xanthosine 5'-phosphate + Diphosphate (R02720, EC 3.6.1.66). Catalysed by XTP/dITP diphosphohydrolase: 110778164.
* Tropine <=> Tropinone. Tropine + NADP+ <=> Tropinone + NADPH + H+ (R02832, EC 1.1.1.206). Catalysed by tropinone reductase I: 110785470, 110787675, 110787677, 110792829, 110793055, 110796504, 130459070.
* Pantetheine <=> Pantetheine 4'-phosphate. ATP + Pantetheine <=> ADP + Pantetheine 4'-phosphate (R02971, EC 2.7.1.33). Catalysed by type II pantothenate kinase: 110782958.
* Leukotriene B4 <=> Leukotriene A4. Leukotriene A4 + H2O <=> Leukotriene B4 (R03057, EC 3.3.2.6). Catalysed by leukotriene-A4 hydrolase: 110804188.
* 3-Mercaptolactate <=> Mercaptopyruvate. 3-Mercaptolactate + NAD+ <=> Mercaptopyruvate + NADH + H+ (R03104, EC 1.1.1.27). Catalysed by L-lactate dehydrogenase: 110792497.
* Kaempferol <=> Dihydrokaempferol. Dihydrokaempferol + 2-Oxoglutarate + Oxygen <=> Kaempferol + Succinate + CO2 + H2O (R03126, EC 1.14.20.6). Catalysed by flavonol synthase: 110778214, 110795044.
* 4-Trimethylammoniobutanal <=> 4-Trimethylammoniobutanoate. 4-Trimethylammoniobutanal + NAD+ + H2O <=> 4-Trimethylammoniobutanoate + NADH + H+ (R03283, EC 1.2.1.3). Catalysed by aldehyde dehydrogenase (NAD+): 110782931, 110782932, 110789203, 110790139, 110791847, 110797405, 110801585, 110802654; aldehyde dehydrogenase family 7 member A1: 110804032.
* 1D-myo-Inositol 3,4,5,6-tetrakisphosphate <=> 1D-myo-Inositol 1,3,4,5,6-pentakisphosphate. ATP + 1D-myo-Inositol 3,4,5,6-tetrakisphosphate <=> ADP + 1D-myo-Inositol 1,3,4,5,6-pentakisphosphate (R03479, EC 2.7.1.134). Catalysed by inositol-1,3,4-trisphosphate 5/6-kinase / inositol-tetrakisphosphate 1-kinase: 110786125, 110791914, 110794403, 110797685, 110804679.
* 2-Hydroxyglutarate <=> 2-Oxoglutarate. 2-Hydroxyglutarate + FAD <=> 2-Oxoglutarate + FADH2 (R03534, EC 1.1.99.2). Catalysed by 2-hydroxyglutarate dehydrogenase: 110799881.
* 3'-AMP <=> Adenosine. 3'-AMP + H2O <=> Adenosine + Orthophosphate (R01562, EC 3.1.3.6). Catalysed by 5'/3'-nucleotidase: 110796923, 110797735, 110801045.
* 3'-UMP <=> Uridine. 3'-UMP + H2O <=> Uridine + Orthophosphate (R01877, EC 3.1.3.6). Catalysed by 5'/3'-nucleotidase: 110796923, 110797735, 110801045.
* Cyanate <=> Carbamate. Cyanate + H+ + HCO3- <=> CO2 + Carbamate (R03546, EC 4.2.1.104). Catalysed by cyanate lyase: 110788894.
* Carbamate <=> Carbamoyl phosphate. ATP + Carbamate <=> ADP + Carbamoyl phosphate (R01395, EC 6.3.5.5). Catalysed by carbamoyl-phosphate synthase large subunit: 110776358; carbamoyl-phosphate synthase small subunit: 110775830.
* L-Selenocysteine <=> L-Alanine + Hydrogen selenide. L-Selenocysteine + Reduced acceptor <=> Hydrogen selenide + L-Alanine + Acceptor (R03599, EC 4.4.1.16). Catalysed by cysteine desulfurase / selenocysteine lyase: 110802807.
* (9Z,11E)-(13S)-13-Hydroperoxyoctadeca-9,11-dienoic acid <=> Linoleate. Linoleate + Oxygen <=> (9Z,11E)-(13S)-13-Hydroperoxyoctadeca-9,11-dienoic acid (R03626, EC 1.13.11.12). Catalysed by lipoxygenase: 110794090, 110802058, 110802079, 110803976.
* Linoleate <=> Phosphatidylcholine. Phosphatidylcholine + H2O <=> 1-Acyl-sn-glycero-3-phosphocholine + Linoleate (R07064, EC 3.1.1.4). Catalysed by secretory phospholipase A2: 110796803, 110796821; TAG lipase / steryl ester hydrolase / phospholipase A2 / LPA acyltransferase: 110804699.
* Glutaminyl-tRNA <=> L-Glutamine. ATP + L-Glutamine + tRNA(Gln) <=> AMP + Diphosphate + Glutaminyl-tRNA (R03652, EC 6.1.1.18). Catalysed by glutaminyl-tRNA synthetase: 110792416.
* Aminoacetone <=> Methylglyoxal. Aminoacetone + H2O + Oxygen <=> Methylglyoxal + Ammonia + Hydrogen peroxide (R02529, EC 1.4.3.21). Catalysed by primary-amine oxidase: 110792554, 110793123, 110795218, 110799282, 110799290.
* Phylloquinone <=> Phylloquinol. Phylloquinone + NADH + H+ <=> Phylloquinol + NAD+ (R03816, EC 1.6.5.2). Catalysed by NAD(P)H dehydrogenase (quinone): 110775107, 110786563, 110792330, 110803038.
* Tryparedoxin <=> Tryparedoxin disulfide. 2'-Deoxyribonucleoside diphosphate + Tryparedoxin disulfide + H2O <=> Ribonucleoside diphosphate + Tryparedoxin (R08363, EC 1.17.4.1). Catalysed by ribonucleoside-diphosphate reductase subunit M1: 110792679, 110794252; ribonucleoside-diphosphate reductase subunit M2: 110783576, 110784989, 130469574.
* Protein lysine <=> Protein N6-methyl-L-lysine. Protein lysine + S-Adenosyl-L-methionine <=> Protein N6-methyl-L-lysine + S-Adenosyl-L-homocysteine (R03875, EC 2.1.1.354, 2.1.1.355, 2.1.1.356, 2.1.1.357, 2.1.1.368, 2.1.1.369, 2.1.1.60). Catalysed by [histone H3]-lysine9 N-trimethyltransferase EHMT: 110781780, 110803243, 110805240; [histone H3]-lysine4/36 N-trimethyltransferase SMYD: 110795053; [histone H3]-lysine27 N-trimethyltransferase EZH2: 110776989; [histone H3]-lysine36 N-dimethyltransferase SETMAR: 110802777; calmodulin-lysine N-methyltransferase: 110801204; [histone H3]-lysine4 N-trimethyltransferase ATXR3: 110793967; [histone H3]-lysine9 N-dimethyltransferase: 110778852; [histone H3]-lysine27 N-methyltransferase: 110783040, 110791384.
* Protein N6-methyl-L-lysine <=> Protein N6,N6-dimethyl-L-lysine. S-Adenosyl-L-methionine + Protein N6-methyl-L-lysine <=> S-Adenosyl-L-homocysteine + Protein N6,N6-dimethyl-L-lysine (R04866, EC 2.1.1.354, 2.1.1.355, 2.1.1.356, 2.1.1.357, 2.1.1.368, 2.1.1.60). Catalysed by [histone H3]-lysine9 N-trimethyltransferase EHMT: 110781780, 110803243, 110805240; [histone H3]-lysine4/36 N-trimethyltransferase SMYD: 110795053; [histone H3]-lysine27 N-trimethyltransferase EZH2: 110776989; [histone H3]-lysine36 N-dimethyltransferase SETMAR: 110802777; calmodulin-lysine N-methyltransferase: 110801204; [histone H3]-lysine4 N-trimethyltransferase ATXR3: 110793967; [histone H3]-lysine9 N-dimethyltransferase: 110778852.
* Protein N6,N6-dimethyl-L-lysine <=> Protein N6,N6,N6-trimethyl-L-lysine. S-Adenosyl-L-methionine + Protein N6,N6-dimethyl-L-lysine <=> S-Adenosyl-L-homocysteine + Protein N6,N6,N6-trimethyl-L-lysine (R04867, EC 2.1.1.354, 2.1.1.355, 2.1.1.356, 2.1.1.60). Catalysed by [histone H3]-lysine9 N-trimethyltransferase EHMT: 110781780, 110803243, 110805240; [histone H3]-lysine4/36 N-trimethyltransferase SMYD: 110795053; [histone H3]-lysine27 N-trimethyltransferase EZH2: 110776989; calmodulin-lysine N-methyltransferase: 110801204; [histone H3]-lysine4 N-trimethyltransferase ATXR3: 110793967.
* Glutaminyl-tRNA <=> L-Glutamyl-tRNA(Gln). Glutaminyl-tRNA + L-Glutamate + Orthophosphate + ADP <=> L-Glutamyl-tRNA(Gln) + L-Glutamine + ATP + H2O (R03905, EC 6.3.5.7). Catalysed by aspartyl-tRNA(Asn)/glutamyl-tRNA(Gln) amidotransferase subunit A: 110783721; aspartyl-tRNA(Asn)/glutamyl-tRNA(Gln) amidotransferase subunit B: 110777944, 110798269; aspartyl-tRNA(Asn)/glutamyl-tRNA(Gln) amidotransferase subunit C: 110787416.
* 1,4-beta-D-Xylan <=> UDP-D-xylose. UDP-D-xylose + 1,4-beta-D-Xylan <=> UDP + 1,4-beta-D-Xylan (R03928, EC 2.4.2.24). Catalysed by 1,4-beta-D-xylan synthase: 110794428.
* 3'-CMP <=> Cytidine. 3'-CMP + H2O <=> Cytidine + Orthophosphate (R02370, EC 3.1.3.6). Catalysed by 5'/3'-nucleotidase: 110796923, 110797735, 110801045.
* 3-Hydroxyisovaleryl-CoA <=> 3-Methylcrotonyl-CoA. 3-Hydroxyisovaleryl-CoA <=> 3-Methylcrotonyl-CoA + H2O (R04137, EC 4.2.1.17). Catalysed by enoyl-CoA hydratase: 110776923.
* Globoside <=> alpha-D-Galactosyl-(1->4)-beta-D-galactosyl-(1->4)-beta-D-glucosyl-(1<->1)-ceramide. alpha-D-Galactosyl-(1->4)-beta-D-galactosyl-(1->4)-beta-D-glucosyl-(1<->1)-ceramide + N-Acetyl-D-galactosamine <=> Globoside + H2O (R04184, EC 3.2.1.52). Catalysed by hexosaminidase: 110783385, 110798825, 110802174.
* alpha-D-Galactosyl-(1->4)-beta-D-galactosyl-(1->4)-beta-D-glucosyl-(1<->1)-ceramide <=> Lactosylceramide. alpha-D-Galactosyl-(1->4)-beta-D-galactosyl-(1->4)-beta-D-glucosyl-(1<->1)-ceramide + H2O <=> D-Galactose + Lactosylceramide (R03618, EC 3.2.1.22). Catalysed by alpha-galactosidase: 110781962, 110782120, 110801557, 110801714.
* (2S,3S)-3-Hydroxy-2-methylbutanoyl-CoA <=> 2-Methylbut-2-enoyl-CoA. (2S,3S)-3-Hydroxy-2-methylbutanoyl-CoA <=> 2-Methylbut-2-enoyl-CoA + H2O (R04204, EC 4.2.1.17). Catalysed by enoyl-CoA hydratase: 110776923.
* 2-Methylbut-2-enoyl-CoA <=> (S)-2-Methylbutanoyl-CoA. (S)-2-Methylbutanoyl-CoA + Acceptor <=> 2-Methylbut-2-enoyl-CoA + Reduced acceptor (R03172, EC 1.3.8.7). Catalysed by acyl-CoA dehydrogenase: 110798270.
* 2-Aminoethylphosphonate <=> CMP-2-aminoethylphosphonate. CTP + 2-Aminoethylphosphonate <=> Diphosphate + CMP-2-aminoethylphosphonate (R04247, EC 2.7.7.14). Catalysed by ethanolamine-phosphate cytidylyltransferase: 110787075, 110796810.
* CMP-2-aminoethylphosphonate <=> Diacylglyceryl-2-aminoethylphosphonate. CMP-2-aminoethylphosphonate + 1,2-Diacyl-sn-glycerol <=> CMP + Diacylglyceryl-2-aminoethylphosphonate (R04920, EC 2.7.8.1). Catalysed by ethanolaminephosphotransferase: 110800996.
* O-1-Alk-1-enyl-2-acyl-sn-glycero-3-phosphoethanolamine <=> 1-Alkenyl-2-acylglycerol. O-1-Alk-1-enyl-2-acyl-sn-glycero-3-phosphoethanolamine + H2O <=> 1-Alkenyl-2-acylglycerol + Ethanolamine phosphate (R07381, EC 3.1.4.3). Catalysed by phospholipase C: 110783315, 110787273, 110790086, 110790088, 110803027.
* O-1-Alk-1-enyl-2-acyl-sn-glycero-3-phosphoethanolamine <=> 1-Alkenyl-2-acylglycerol. O-1-Alk-1-enyl-2-acyl-sn-glycero-3-phosphoethanolamine + CMP <=> 1-Alkenyl-2-acylglycerol + CDP-ethanolamine (R07384, EC 2.7.8.1). Catalysed by ethanolaminephosphotransferase: 110800996.
* O-1-Alk-1-enyl-2-acyl-sn-glycero-3-phosphoethanolamine <=> 2-Acyl-1-(1-alkenyl)-sn-glycero-3-phosphate. O-1-Alk-1-enyl-2-acyl-sn-glycero-3-phosphoethanolamine + H2O <=> 2-Acyl-1-(1-alkenyl)-sn-glycero-3-phosphate + Ethanolamine (R07385, EC 3.1.4.4). Catalysed by phospholipase D1/2: 110784295, 110784347, 110785865, 110788384, 110792193, 110793209, 110794508, 110795766, 110799212, 110799260, 110799975; phospholipase D3/4: 110780386.
* Phosphatidylinositol-3,4,5-trisphosphate <=> 1-Phosphatidyl-D-myo-inositol 4,5-bisphosphate. Phosphatidylinositol-3,4,5-trisphosphate + H2O <=> 1-Phosphatidyl-D-myo-inositol 4,5-bisphosphate + Orthophosphate (R04513, EC 3.1.3.67). Catalysed by phosphatidylinositol-3,4,5-trisphosphate 3-phosphatase and dual-specificity protein phosphatase PTEN: 110778472, 110797480.
* D-Galactosyl-N-acetyl-D-galactosaminyl-(N-acetylneuraminyl)-D-galactosyl-D-glucosylceramide <=> N-Acetyl-D-galactosaminyl-(N-acetylneuraminyl)-D-galactosyl-D-glucosylceramide. D-Galactosyl-N-acetyl-D-galactosaminyl-(N-acetylneuraminyl)-D-galactosyl-D-glucosylceramide + H2O <=> N-Acetyl-D-galactosaminyl-(N-acetylneuraminyl)-D-galactosyl-D-glucosylceramide + D-Galactose (R04633, EC 3.2.1.23). Catalysed by beta-galactosidase: 110785844.
